Histidine metabolism in Cytophaga hutchinsonii ATCC 33406
Subsystem of Cytophaga hutchinsonii ATCC 33406 (ModelSEED/ProjectNotebooks), a genome-scale metabolic model of Cytophaga hutchinsonii ATCC 33406. It holds 12 reactions and 10 genes.
The model file names no subsystems; reactions are grouped by the subsystem or pathway that their identifiers have in BiGG, VMH, KEGG or MetaCyc, so a group may be only a fragment of its pathway.

1. 1-(5-Phospho-D-ribosyl)-ATP:pyrophosphate phosphoribosyl-transferase (rxn00789), EC 2.4.2.17
   PRPP + ATP => PPi + Phosphoribosyl-ATP  (cytosol)
   Genes: peg_1778

2. Phosphoribosyl-ATP pyrophosphohydrolase (rxn02834), EC 3.6.1.31
   H2O + Phosphoribosyl-ATP => PPi + Phosphoribosyl-AMP  (cytosol)
   Genes: peg_2242

3. 1-(5-phospho-D-ribosyl)-AMP 1,6-hydrolase (rxn02835), EC 3.5.4.19
   H2O + Phosphoribosyl-AMP <=> phosphoribosylformiminoaicar-phosphate  (cytosol)
   Genes: peg_2242

4. N-(5'-Phospho-D-ribosylformimino)-5-amino-1- (rxn03175), EC 5.3.1.16
   phosphoribosylformiminoaicar-phosphate <=> phosphoribulosylformimino-AICAR-phosphate  (cytosol)
   Genes: peg_1215

5. Imidazole-glycerol-3-phosphate synthase (rxn03135), EC 2.4.2.-, 4.1.3.-, 4.3.2.10
   phosphoribulosylformimino-AICAR-phosphate + L-Glutamine => D-erythro-imidazol-glycerol-phosphate + AICAR + L-Glutamate + H+  (cytosol)
   Genes: peg_1217 and peg_1214

6. N-Formimino-L-glutamate formiminohydrolase (rxn01639), EC 3.5.3.8
   L-Glutamate + Formamide => H2O + N-Formimino-L-glutamate  (cytosol)
   Genes: peg_2928

7. 5-Amino-2-oxopentanoate:2-oxoglutarate aminotransferase (rxn02320), EC 2.6.1.9
   L-histidinol-phosphate + 2-Oxoglutarate <=> L-Glutamate + imidazole acetol-phosphate  (cytosol)
   Genes: peg_1212

8. D-erythro-1-(Imidazol-4-yl)glycerol 3-phosphate hydro-lyase (rxn02473), EC 4.2.1.19
   D-erythro-imidazol-glycerol-phosphate => H2O + imidazole acetol-phosphate  (cytosol)
   Genes: peg_1213

9. L-Histidinol-phosphate phosphohydrolase (rxn02160), EC 3.1.3.15
   H2O + L-histidinol-phosphate => H+ + L-Histidinol + Phosphate  (cytosol)
   Genes: peg_1213

10. L-Histidinol:NAD+ oxidoreductase (rxn02159), EC 1.1.1.23
   NAD + L-Histidinol <=> H+ + L-Histidinal + NADH  (cytosol)
   Genes: peg_1777

11. L-Histidinal:NAD+ oxidoreductase (rxn00863), EC 1.1.1.23
   H2O + NAD + L-Histidinal <=> L-Histidine + 2 H+ + NADH  (cytosol)
   Genes: peg_1777

12. L-Histidine ammonia-lyase (rxn00867), EC 4.3.1.3
   L-Histidine => NH3 + Urocanate  (cytosol)
   Genes: peg_2039